SRR9220692.asm1 (Gibbons-Lab/2021_microbiome_course_data): Sulfur metabolism
Organism: an organism or community that the file does not name
3 reactions.
The model file names no subsystems; reactions are grouped by the subsystem or pathway that their identifiers have in BiGG, VMH, KEGG or MetaCyc, so a group may be only a fragment of its pathway.

reaction | equation | compartment | EC | gene rule | PMID
Aminoacetaldehyde oxidation | Aminoacetaldehyde + H2O + NAD+ ⇌ Glycine + 2 H+ + NADH | cytosol | - | - | -
Metanesulfonate reductase  NADPH2 | Methanethiol + 3 H2O + 3 NADP+ ⇌ 4 H+ + Methanesulfonate + 3 NADPH | cytosol | 1.8.2.2 | - | -
PAPSSH | 2 H+ + Adenosine 3',5'-bisphosphate + Sulfate ⇌ H2O + 3'-Phosphoadenylyl sulfate | cytosol | 3.6.2.2 | - | -